Reactions with no subsystem in an organism or community that the file does not name (part 82 of 106)
Subsystem of modelKMX_Glucoseoxidase (edkerk/pcSecYeastSpecies), a genome-scale metabolic model of an organism or community that the file does not name. It holds 17130 reactions and 738 genes.

15388. r_KLMA_50333_peptide_translation
   2063 ATP + 4126 H2O + 2063 GTP + 67 Val-tRNA(Val) + 61 Ile-tRNA(Ile) + 115 Leu-tRNA(Leu) + 6 Trp-tRNA(Trp) + 22 Met-tRNA(Met) + 16 Cys-tRNA(Cys) + 28 His-tRNA(His) + 36 Tyr-tRNA(Tyr) + 74 Ala-tRNA(Ala) + 45 Asn-tRNA(Asn) + 44 Gln-tRNA(Gln) + 75 Gly-tRNA(Gly) + 57 Lys-tRNA(Lys) + 34 Phe-tRNA(Phe) + 61 Pro-tRNA(Pro) + 78 Ser-tRNA(Ser) + 59 Thr-tRNA(Thr) + 56 Asp-tRNA(Asp) + 43 s_0428 + 54 s_0748 -> 4126 H+ + 2063 ADP + 4126 phosphate + 2063 GDP + 67 tRNA(Val), cytoplasmic + 61 tRNA(Ile), cytoplasmic + 115 tRNA(Leu), cytoplasmic + 6 tRNA(Trp), cytoplasmic + 22 tRNA(Met), cytoplasmic + 16 tRNA(Cys), cytoplasmic + 28 tRNA(His), cytoplasmic + 36 tRNA(Tyr), cytoplasmic + 74 tRNA(Ala), cytoplasmic + 45 tRNA(Asn), cytoplasmic + 44 tRNA(Gln), cytoplasmic + 75 tRNA(Gly), cytoplasmic + 57 tRNA(Lys), cytoplasmic + 34 tRNA(Phe), cytoplasmic + 61 tRNA(Pro), cytoplasmic + 78 tRNA(Ser), cytoplasmic + 59 tRNA(Thr), cytoplasmic + 56 tRNA(Asp), cytoplasmic + KLMA 50333 peptide + 43 s_1583 + 54 s_1591  (cytoplasm)

15389. r_KLMA_50345_peptide_translation
   755 ATP + 1510 H2O + 755 GTP + 27 Val-tRNA(Val) + 31 Ile-tRNA(Ile) + 35 Leu-tRNA(Leu) + Trp-tRNA(Trp) + 7 Met-tRNA(Met) + 8 Cys-tRNA(Cys) + 6 His-tRNA(His) + 16 Tyr-tRNA(Tyr) + 24 Ala-tRNA(Ala) + 18 Asn-tRNA(Asn) + 14 Gln-tRNA(Gln) + 32 Gly-tRNA(Gly) + 19 Lys-tRNA(Lys) + 10 Phe-tRNA(Phe) + 21 Pro-tRNA(Pro) + 30 Ser-tRNA(Ser) + 20 Thr-tRNA(Thr) + 16 Asp-tRNA(Asp) + 15 s_0428 + 27 s_0748 -> 1510 H+ + 755 ADP + 1510 phosphate + 755 GDP + 27 tRNA(Val), cytoplasmic + 31 tRNA(Ile), cytoplasmic + 35 tRNA(Leu), cytoplasmic + tRNA(Trp), cytoplasmic + 7 tRNA(Met), cytoplasmic + 8 tRNA(Cys), cytoplasmic + 6 tRNA(His), cytoplasmic + 16 tRNA(Tyr), cytoplasmic + 24 tRNA(Ala), cytoplasmic + 18 tRNA(Asn), cytoplasmic + 14 tRNA(Gln), cytoplasmic + 32 tRNA(Gly), cytoplasmic + 19 tRNA(Lys), cytoplasmic + 10 tRNA(Phe), cytoplasmic + 21 tRNA(Pro), cytoplasmic + 30 tRNA(Ser), cytoplasmic + 20 tRNA(Thr), cytoplasmic + 16 tRNA(Asp), cytoplasmic + KLMA 50345 peptide + 15 s_1583 + 27 s_1591  (cytoplasm)

15390. r_KLMA_50347_peptide_translation
   1429 ATP + 2858 H2O + 1429 GTP + 45 Val-tRNA(Val) + 47 Ile-tRNA(Ile) + 72 Leu-tRNA(Leu) + 10 Trp-tRNA(Trp) + 21 Met-tRNA(Met) + 18 Cys-tRNA(Cys) + 14 His-tRNA(His) + 25 Tyr-tRNA(Tyr) + 48 Ala-tRNA(Ala) + 27 Asn-tRNA(Asn) + 26 Gln-tRNA(Gln) + 47 Gly-tRNA(Gly) + 33 Lys-tRNA(Lys) + 33 Phe-tRNA(Phe) + 32 Pro-tRNA(Pro) + 42 Ser-tRNA(Ser) + 39 Thr-tRNA(Thr) + 43 Asp-tRNA(Asp) + 46 s_0428 + 46 s_0748 -> 2858 H+ + 1429 ADP + 2858 phosphate + 1429 GDP + 45 tRNA(Val), cytoplasmic + 47 tRNA(Ile), cytoplasmic + 72 tRNA(Leu), cytoplasmic + 10 tRNA(Trp), cytoplasmic + 21 tRNA(Met), cytoplasmic + 18 tRNA(Cys), cytoplasmic + 14 tRNA(His), cytoplasmic + 25 tRNA(Tyr), cytoplasmic + 48 tRNA(Ala), cytoplasmic + 27 tRNA(Asn), cytoplasmic + 26 tRNA(Gln), cytoplasmic + 47 tRNA(Gly), cytoplasmic + 33 tRNA(Lys), cytoplasmic + 33 tRNA(Phe), cytoplasmic + 32 tRNA(Pro), cytoplasmic + 42 tRNA(Ser), cytoplasmic + 39 tRNA(Thr), cytoplasmic + 43 tRNA(Asp), cytoplasmic + KLMA 50347 peptide + 46 s_1583 + 46 s_1591  (cytoplasm)

15391. r_KLMA_50349_peptide_translation
   1767 ATP + 3534 H2O + 1767 GTP + 58 Val-tRNA(Val) + 47 Ile-tRNA(Ile) + 96 Leu-tRNA(Leu) + 12 Trp-tRNA(Trp) + 21 Met-tRNA(Met) + 9 Cys-tRNA(Cys) + 15 His-tRNA(His) + 31 Tyr-tRNA(Tyr) + 54 Ala-tRNA(Ala) + 40 Asn-tRNA(Asn) + 33 Gln-tRNA(Gln) + 37 Gly-tRNA(Gly) + 67 Lys-tRNA(Lys) + 52 Phe-tRNA(Phe) + 30 Pro-tRNA(Pro) + 76 Ser-tRNA(Ser) + 55 Thr-tRNA(Thr) + 49 Asp-tRNA(Asp) + 25 s_0428 + 76 s_0748 -> 3534 H+ + 1767 ADP + 3534 phosphate + 1767 GDP + 58 tRNA(Val), cytoplasmic + 47 tRNA(Ile), cytoplasmic + 96 tRNA(Leu), cytoplasmic + 12 tRNA(Trp), cytoplasmic + 21 tRNA(Met), cytoplasmic + 9 tRNA(Cys), cytoplasmic + 15 tRNA(His), cytoplasmic + 31 tRNA(Tyr), cytoplasmic + 54 tRNA(Ala), cytoplasmic + 40 tRNA(Asn), cytoplasmic + 33 tRNA(Gln), cytoplasmic + 37 tRNA(Gly), cytoplasmic + 67 tRNA(Lys), cytoplasmic + 52 tRNA(Phe), cytoplasmic + 30 tRNA(Pro), cytoplasmic + 76 tRNA(Ser), cytoplasmic + 55 tRNA(Thr), cytoplasmic + 49 tRNA(Asp), cytoplasmic + KLMA 50349 peptide + 25 s_1583 + 76 s_1591  (cytoplasm)

15392. r_KLMA_50360_peptide_translation
   1135 ATP + 2270 H2O + 1135 GTP + 51 Val-tRNA(Val) + 41 Ile-tRNA(Ile) + 41 Leu-tRNA(Leu) + 13 Trp-tRNA(Trp) + 21 Met-tRNA(Met) + 14 Cys-tRNA(Cys) + 4 His-tRNA(His) + 24 Tyr-tRNA(Tyr) + 41 Ala-tRNA(Ala) + 16 Asn-tRNA(Asn) + 16 Gln-tRNA(Gln) + 53 Gly-tRNA(Gly) + 27 Lys-tRNA(Lys) + 42 Phe-tRNA(Phe) + 19 Pro-tRNA(Pro) + 46 Ser-tRNA(Ser) + 37 Thr-tRNA(Thr) + 19 Asp-tRNA(Asp) + 18 s_0428 + 24 s_0748 -> 2270 H+ + 1135 ADP + 2270 phosphate + 1135 GDP + 51 tRNA(Val), cytoplasmic + 41 tRNA(Ile), cytoplasmic + 41 tRNA(Leu), cytoplasmic + 13 tRNA(Trp), cytoplasmic + 21 tRNA(Met), cytoplasmic + 14 tRNA(Cys), cytoplasmic + 4 tRNA(His), cytoplasmic + 24 tRNA(Tyr), cytoplasmic + 41 tRNA(Ala), cytoplasmic + 16 tRNA(Asn), cytoplasmic + 16 tRNA(Gln), cytoplasmic + 53 tRNA(Gly), cytoplasmic + 27 tRNA(Lys), cytoplasmic + 42 tRNA(Phe), cytoplasmic + 19 tRNA(Pro), cytoplasmic + 46 tRNA(Ser), cytoplasmic + 37 tRNA(Thr), cytoplasmic + 19 tRNA(Asp), cytoplasmic + KLMA 50360 peptide + 18 s_1583 + 24 s_1591  (cytoplasm)

15393. r_KLMA_50361_peptide_translation
   1143 ATP + 2286 H2O + 1143 GTP + 49 Val-tRNA(Val) + 45 Ile-tRNA(Ile) + 39 Leu-tRNA(Leu) + 13 Trp-tRNA(Trp) + 22 Met-tRNA(Met) + 14 Cys-tRNA(Cys) + 7 His-tRNA(His) + 24 Tyr-tRNA(Tyr) + 45 Ala-tRNA(Ala) + 18 Asn-tRNA(Asn) + 16 Gln-tRNA(Gln) + 51 Gly-tRNA(Gly) + 26 Lys-tRNA(Lys) + 42 Phe-tRNA(Phe) + 19 Pro-tRNA(Pro) + 43 Ser-tRNA(Ser) + 36 Thr-tRNA(Thr) + 21 Asp-tRNA(Asp) + 20 s_0428 + 21 s_0748 -> 2286 H+ + 1143 ADP + 2286 phosphate + 1143 GDP + 49 tRNA(Val), cytoplasmic + 45 tRNA(Ile), cytoplasmic + 39 tRNA(Leu), cytoplasmic + 13 tRNA(Trp), cytoplasmic + 22 tRNA(Met), cytoplasmic + 14 tRNA(Cys), cytoplasmic + 7 tRNA(His), cytoplasmic + 24 tRNA(Tyr), cytoplasmic + 45 tRNA(Ala), cytoplasmic + 18 tRNA(Asn), cytoplasmic + 16 tRNA(Gln), cytoplasmic + 51 tRNA(Gly), cytoplasmic + 26 tRNA(Lys), cytoplasmic + 42 tRNA(Phe), cytoplasmic + 19 tRNA(Pro), cytoplasmic + 43 tRNA(Ser), cytoplasmic + 36 tRNA(Thr), cytoplasmic + 21 tRNA(Asp), cytoplasmic + KLMA 50361 peptide + 20 s_1583 + 21 s_1591  (cytoplasm)

15394. r_KLMA_50362_peptide_translation
   867 ATP + 1734 H2O + 867 GTP + 44 Val-tRNA(Val) + 32 Ile-tRNA(Ile) + 36 Leu-tRNA(Leu) + 12 Trp-tRNA(Trp) + 17 Met-tRNA(Met) + 11 Cys-tRNA(Cys) + 4 His-tRNA(His) + 22 Tyr-tRNA(Tyr) + 28 Ala-tRNA(Ala) + 9 Asn-tRNA(Asn) + 11 Gln-tRNA(Gln) + 39 Gly-tRNA(Gly) + 20 Lys-tRNA(Lys) + 30 Phe-tRNA(Phe) + 15 Pro-tRNA(Pro) + 31 Ser-tRNA(Ser) + 26 Thr-tRNA(Thr) + 13 Asp-tRNA(Asp) + 17 s_0428 + 16 s_0748 -> 1734 H+ + 867 ADP + 1734 phosphate + 867 GDP + 44 tRNA(Val), cytoplasmic + 32 tRNA(Ile), cytoplasmic + 36 tRNA(Leu), cytoplasmic + 12 tRNA(Trp), cytoplasmic + 17 tRNA(Met), cytoplasmic + 11 tRNA(Cys), cytoplasmic + 4 tRNA(His), cytoplasmic + 22 tRNA(Tyr), cytoplasmic + 28 tRNA(Ala), cytoplasmic + 9 tRNA(Asn), cytoplasmic + 11 tRNA(Gln), cytoplasmic + 39 tRNA(Gly), cytoplasmic + 20 tRNA(Lys), cytoplasmic + 30 tRNA(Phe), cytoplasmic + 15 tRNA(Pro), cytoplasmic + 31 tRNA(Ser), cytoplasmic + 26 tRNA(Thr), cytoplasmic + 13 tRNA(Asp), cytoplasmic + KLMA 50362 peptide + 17 s_1583 + 16 s_1591  (cytoplasm)

15395. r_KLMA_50363_peptide_translation
   1143 ATP + 2286 H2O + 1143 GTP + 44 Val-tRNA(Val) + 46 Ile-tRNA(Ile) + 39 Leu-tRNA(Leu) + 12 Trp-tRNA(Trp) + 21 Met-tRNA(Met) + 16 Cys-tRNA(Cys) + 7 His-tRNA(His) + 31 Tyr-tRNA(Tyr) + 40 Ala-tRNA(Ala) + 23 Asn-tRNA(Asn) + 15 Gln-tRNA(Gln) + 49 Gly-tRNA(Gly) + 24 Lys-tRNA(Lys) + 38 Phe-tRNA(Phe) + 18 Pro-tRNA(Pro) + 43 Ser-tRNA(Ser) + 35 Thr-tRNA(Thr) + 22 Asp-tRNA(Asp) + 24 s_0428 + 24 s_0748 -> 2286 H+ + 1143 ADP + 2286 phosphate + 1143 GDP + 44 tRNA(Val), cytoplasmic + 46 tRNA(Ile), cytoplasmic + 39 tRNA(Leu), cytoplasmic + 12 tRNA(Trp), cytoplasmic + 21 tRNA(Met), cytoplasmic + 16 tRNA(Cys), cytoplasmic + 7 tRNA(His), cytoplasmic + 31 tRNA(Tyr), cytoplasmic + 40 tRNA(Ala), cytoplasmic + 23 tRNA(Asn), cytoplasmic + 15 tRNA(Gln), cytoplasmic + 49 tRNA(Gly), cytoplasmic + 24 tRNA(Lys), cytoplasmic + 38 tRNA(Phe), cytoplasmic + 18 tRNA(Pro), cytoplasmic + 43 tRNA(Ser), cytoplasmic + 35 tRNA(Thr), cytoplasmic + 22 tRNA(Asp), cytoplasmic + KLMA 50363 peptide + 24 s_1583 + 24 s_1591  (cytoplasm)

15396. r_KLMA_50364_peptide_translation
   1127 ATP + 2254 H2O + 1127 GTP + 48 Val-tRNA(Val) + 46 Ile-tRNA(Ile) + 47 Leu-tRNA(Leu) + 12 Trp-tRNA(Trp) + 20 Met-tRNA(Met) + 14 Cys-tRNA(Cys) + 9 His-tRNA(His) + 27 Tyr-tRNA(Tyr) + 32 Ala-tRNA(Ala) + 19 Asn-tRNA(Asn) + 12 Gln-tRNA(Gln) + 52 Gly-tRNA(Gly) + 27 Lys-tRNA(Lys) + 37 Phe-tRNA(Phe) + 17 Pro-tRNA(Pro) + 42 Ser-tRNA(Ser) + 34 Thr-tRNA(Thr) + 20 Asp-tRNA(Asp) + 24 s_0428 + 24 s_0748 -> 2254 H+ + 1127 ADP + 2254 phosphate + 1127 GDP + 48 tRNA(Val), cytoplasmic + 46 tRNA(Ile), cytoplasmic + 47 tRNA(Leu), cytoplasmic + 12 tRNA(Trp), cytoplasmic + 20 tRNA(Met), cytoplasmic + 14 tRNA(Cys), cytoplasmic + 9 tRNA(His), cytoplasmic + 27 tRNA(Tyr), cytoplasmic + 32 tRNA(Ala), cytoplasmic + 19 tRNA(Asn), cytoplasmic + 12 tRNA(Gln), cytoplasmic + 52 tRNA(Gly), cytoplasmic + 27 tRNA(Lys), cytoplasmic + 37 tRNA(Phe), cytoplasmic + 17 tRNA(Pro), cytoplasmic + 42 tRNA(Ser), cytoplasmic + 34 tRNA(Thr), cytoplasmic + 20 tRNA(Asp), cytoplasmic + KLMA 50364 peptide + 24 s_1583 + 24 s_1591  (cytoplasm)

15397. r_KLMA_50368_peptide_translation
   3685 ATP + 7370 H2O + 3685 GTP + 81 Val-tRNA(Val) + 68 Ile-tRNA(Ile) + 149 Leu-tRNA(Leu) + 14 Trp-tRNA(Trp) + 36 Met-tRNA(Met) + 6 Cys-tRNA(Cys) + 26 His-tRNA(His) + 40 Tyr-tRNA(Tyr) + 130 Ala-tRNA(Ala) + 112 Asn-tRNA(Asn) + 176 Gln-tRNA(Gln) + 90 Gly-tRNA(Gly) + 109 Lys-tRNA(Lys) + 77 Phe-tRNA(Phe) + 190 Pro-tRNA(Pro) + 184 Ser-tRNA(Ser) + 105 Thr-tRNA(Thr) + 85 Asp-tRNA(Asp) + 57 s_0428 + 107 s_0748 -> 7370 H+ + 3685 ADP + 7370 phosphate + 3685 GDP + 81 tRNA(Val), cytoplasmic + 68 tRNA(Ile), cytoplasmic + 149 tRNA(Leu), cytoplasmic + 14 tRNA(Trp), cytoplasmic + 36 tRNA(Met), cytoplasmic + 6 tRNA(Cys), cytoplasmic + 26 tRNA(His), cytoplasmic + 40 tRNA(Tyr), cytoplasmic + 130 tRNA(Ala), cytoplasmic + 112 tRNA(Asn), cytoplasmic + 176 tRNA(Gln), cytoplasmic + 90 tRNA(Gly), cytoplasmic + 109 tRNA(Lys), cytoplasmic + 77 tRNA(Phe), cytoplasmic + 190 tRNA(Pro), cytoplasmic + 184 tRNA(Ser), cytoplasmic + 105 tRNA(Thr), cytoplasmic + 85 tRNA(Asp), cytoplasmic + KLMA 50368 peptide + 57 s_1583 + 107 s_1591  (cytoplasm)

15398. r_KLMA_50381_peptide_translation
   1319 ATP + 2638 H2O + 1319 GTP + 26 Val-tRNA(Val) + 43 Ile-tRNA(Ile) + 58 Leu-tRNA(Leu) + 11 Trp-tRNA(Trp) + 23 Met-tRNA(Met) + 9 Cys-tRNA(Cys) + 20 His-tRNA(His) + 21 Tyr-tRNA(Tyr) + 22 Ala-tRNA(Ala) + 44 Asn-tRNA(Asn) + 21 Gln-tRNA(Gln) + 44 Gly-tRNA(Gly) + 49 Lys-tRNA(Lys) + 37 Phe-tRNA(Phe) + 29 Pro-tRNA(Pro) + 59 Ser-tRNA(Ser) + 29 Thr-tRNA(Thr) + 46 Asp-tRNA(Asp) + 25 s_0428 + 43 s_0748 -> 2638 H+ + 1319 ADP + 2638 phosphate + 1319 GDP + 26 tRNA(Val), cytoplasmic + 43 tRNA(Ile), cytoplasmic + 58 tRNA(Leu), cytoplasmic + 11 tRNA(Trp), cytoplasmic + 23 tRNA(Met), cytoplasmic + 9 tRNA(Cys), cytoplasmic + 20 tRNA(His), cytoplasmic + 21 tRNA(Tyr), cytoplasmic + 22 tRNA(Ala), cytoplasmic + 44 tRNA(Asn), cytoplasmic + 21 tRNA(Gln), cytoplasmic + 44 tRNA(Gly), cytoplasmic + 49 tRNA(Lys), cytoplasmic + 37 tRNA(Phe), cytoplasmic + 29 tRNA(Pro), cytoplasmic + 59 tRNA(Ser), cytoplasmic + 29 tRNA(Thr), cytoplasmic + 46 tRNA(Asp), cytoplasmic + KLMA 50381 peptide + 25 s_1583 + 43 s_1591  (cytoplasm)

15399. r_KLMA_50384_peptide_translation
   867 ATP + 1734 H2O + 867 GTP + 27 Val-tRNA(Val) + 27 Ile-tRNA(Ile) + 35 Leu-tRNA(Leu) + 2 Trp-tRNA(Trp) + 9 Met-tRNA(Met) + 4 Cys-tRNA(Cys) + 13 His-tRNA(His) + 11 Tyr-tRNA(Tyr) + 35 Ala-tRNA(Ala) + 20 Asn-tRNA(Asn) + 10 Gln-tRNA(Gln) + 29 Gly-tRNA(Gly) + 34 Lys-tRNA(Lys) + 29 Phe-tRNA(Phe) + 26 Pro-tRNA(Pro) + 26 Ser-tRNA(Ser) + 17 Thr-tRNA(Thr) + 31 Asp-tRNA(Asp) + 12 s_0428 + 36 s_0748 -> 1734 H+ + 867 ADP + 1734 phosphate + 867 GDP + 27 tRNA(Val), cytoplasmic + 27 tRNA(Ile), cytoplasmic + 35 tRNA(Leu), cytoplasmic + 2 tRNA(Trp), cytoplasmic + 9 tRNA(Met), cytoplasmic + 4 tRNA(Cys), cytoplasmic + 13 tRNA(His), cytoplasmic + 11 tRNA(Tyr), cytoplasmic + 35 tRNA(Ala), cytoplasmic + 20 tRNA(Asn), cytoplasmic + 10 tRNA(Gln), cytoplasmic + 29 tRNA(Gly), cytoplasmic + 34 tRNA(Lys), cytoplasmic + 29 tRNA(Phe), cytoplasmic + 26 tRNA(Pro), cytoplasmic + 26 tRNA(Ser), cytoplasmic + 17 tRNA(Thr), cytoplasmic + 31 tRNA(Asp), cytoplasmic + KLMA 50384 peptide + 12 s_1583 + 36 s_1591  (cytoplasm)

15400. r_KLMA_50389_peptide_translation
   1859 ATP + 3718 H2O + 1859 GTP + 65 Val-tRNA(Val) + 61 Ile-tRNA(Ile) + 84 Leu-tRNA(Leu) + 13 Trp-tRNA(Trp) + 16 Met-tRNA(Met) + 8 Cys-tRNA(Cys) + 25 His-tRNA(His) + 38 Tyr-tRNA(Tyr) + 40 Ala-tRNA(Ala) + 53 Asn-tRNA(Asn) + 28 Gln-tRNA(Gln) + 50 Gly-tRNA(Gly) + 74 Lys-tRNA(Lys) + 51 Phe-tRNA(Phe) + 30 Pro-tRNA(Pro) + 78 Ser-tRNA(Ser) + 44 Thr-tRNA(Thr) + 56 Asp-tRNA(Asp) + 44 s_0428 + 71 s_0748 -> 3718 H+ + 1859 ADP + 3718 phosphate + 1859 GDP + 65 tRNA(Val), cytoplasmic + 61 tRNA(Ile), cytoplasmic + 84 tRNA(Leu), cytoplasmic + 13 tRNA(Trp), cytoplasmic + 16 tRNA(Met), cytoplasmic + 8 tRNA(Cys), cytoplasmic + 25 tRNA(His), cytoplasmic + 38 tRNA(Tyr), cytoplasmic + 40 tRNA(Ala), cytoplasmic + 53 tRNA(Asn), cytoplasmic + 28 tRNA(Gln), cytoplasmic + 50 tRNA(Gly), cytoplasmic + 74 tRNA(Lys), cytoplasmic + 51 tRNA(Phe), cytoplasmic + 30 tRNA(Pro), cytoplasmic + 78 tRNA(Ser), cytoplasmic + 44 tRNA(Thr), cytoplasmic + 56 tRNA(Asp), cytoplasmic + KLMA 50389 peptide + 44 s_1583 + 71 s_1591  (cytoplasm)

15401. r_KLMA_50390_peptide_translation
   871 ATP + 1742 H2O + 871 GTP + 39 Val-tRNA(Val) + 27 Ile-tRNA(Ile) + 40 Leu-tRNA(Leu) + 7 Trp-tRNA(Trp) + 4 Met-tRNA(Met) + 8 His-tRNA(His) + 20 Tyr-tRNA(Tyr) + 25 Ala-tRNA(Ala) + 23 Asn-tRNA(Asn) + 12 Gln-tRNA(Gln) + 22 Gly-tRNA(Gly) + 23 Lys-tRNA(Lys) + 28 Phe-tRNA(Phe) + 14 Pro-tRNA(Pro) + 40 Ser-tRNA(Ser) + 30 Thr-tRNA(Thr) + 27 Asp-tRNA(Asp) + 16 s_0428 + 30 s_0748 -> 1742 H+ + 871 ADP + 1742 phosphate + 871 GDP + 39 tRNA(Val), cytoplasmic + 27 tRNA(Ile), cytoplasmic + 40 tRNA(Leu), cytoplasmic + 7 tRNA(Trp), cytoplasmic + 4 tRNA(Met), cytoplasmic + 8 tRNA(His), cytoplasmic + 20 tRNA(Tyr), cytoplasmic + 25 tRNA(Ala), cytoplasmic + 23 tRNA(Asn), cytoplasmic + 12 tRNA(Gln), cytoplasmic + 22 tRNA(Gly), cytoplasmic + 23 tRNA(Lys), cytoplasmic + 28 tRNA(Phe), cytoplasmic + 14 tRNA(Pro), cytoplasmic + 40 tRNA(Ser), cytoplasmic + 30 tRNA(Thr), cytoplasmic + 27 tRNA(Asp), cytoplasmic + KLMA 50390 peptide + 16 s_1583 + 30 s_1591  (cytoplasm)

15402. r_KLMA_50396_peptide_translation
   741 ATP + 1482 H2O + 741 GTP + 27 Val-tRNA(Val) + 22 Ile-tRNA(Ile) + 39 Leu-tRNA(Leu) + 4 Trp-tRNA(Trp) + 10 Met-tRNA(Met) + 4 Cys-tRNA(Cys) + 10 His-tRNA(His) + 19 Tyr-tRNA(Tyr) + 22 Ala-tRNA(Ala) + 13 Asn-tRNA(Asn) + 11 Gln-tRNA(Gln) + 33 Gly-tRNA(Gly) + 22 Lys-tRNA(Lys) + 15 Phe-tRNA(Phe) + 18 Pro-tRNA(Pro) + 34 Ser-tRNA(Ser) + 24 Thr-tRNA(Thr) + 13 Asp-tRNA(Asp) + 14 s_0428 + 16 s_0748 -> 1482 H+ + 741 ADP + 1482 phosphate + 741 GDP + 27 tRNA(Val), cytoplasmic + 22 tRNA(Ile), cytoplasmic + 39 tRNA(Leu), cytoplasmic + 4 tRNA(Trp), cytoplasmic + 10 tRNA(Met), cytoplasmic + 4 tRNA(Cys), cytoplasmic + 10 tRNA(His), cytoplasmic + 19 tRNA(Tyr), cytoplasmic + 22 tRNA(Ala), cytoplasmic + 13 tRNA(Asn), cytoplasmic + 11 tRNA(Gln), cytoplasmic + 33 tRNA(Gly), cytoplasmic + 22 tRNA(Lys), cytoplasmic + 15 tRNA(Phe), cytoplasmic + 18 tRNA(Pro), cytoplasmic + 34 tRNA(Ser), cytoplasmic + 24 tRNA(Thr), cytoplasmic + 13 tRNA(Asp), cytoplasmic + KLMA 50396 peptide + 14 s_1583 + 16 s_1591  (cytoplasm)

15403. r_KLMA_50402_peptide_translation
   1161 ATP + 2322 H2O + 1161 GTP + 47 Val-tRNA(Val) + 30 Ile-tRNA(Ile) + 44 Leu-tRNA(Leu) + 8 Trp-tRNA(Trp) + 10 Met-tRNA(Met) + 13 Cys-tRNA(Cys) + 10 His-tRNA(His) + 16 Tyr-tRNA(Tyr) + 39 Ala-tRNA(Ala) + 22 Asn-tRNA(Asn) + 19 Gln-tRNA(Gln) + 31 Gly-tRNA(Gly) + 43 Lys-tRNA(Lys) + 28 Phe-tRNA(Phe) + 31 Pro-tRNA(Pro) + 52 Ser-tRNA(Ser) + 30 Thr-tRNA(Thr) + 36 Asp-tRNA(Asp) + 23 s_0428 + 48 s_0748 -> 2322 H+ + 1161 ADP + 2322 phosphate + 1161 GDP + 47 tRNA(Val), cytoplasmic + 30 tRNA(Ile), cytoplasmic + 44 tRNA(Leu), cytoplasmic + 8 tRNA(Trp), cytoplasmic + 10 tRNA(Met), cytoplasmic + 13 tRNA(Cys), cytoplasmic + 10 tRNA(His), cytoplasmic + 16 tRNA(Tyr), cytoplasmic + 39 tRNA(Ala), cytoplasmic + 22 tRNA(Asn), cytoplasmic + 19 tRNA(Gln), cytoplasmic + 31 tRNA(Gly), cytoplasmic + 43 tRNA(Lys), cytoplasmic + 28 tRNA(Phe), cytoplasmic + 31 tRNA(Pro), cytoplasmic + 52 tRNA(Ser), cytoplasmic + 30 tRNA(Thr), cytoplasmic + 36 tRNA(Asp), cytoplasmic + KLMA 50402 peptide + 23 s_1583 + 48 s_1591  (cytoplasm)

15404. r_KLMA_50412_peptide_translation
   481 ATP + 962 H2O + 481 GTP + 13 Val-tRNA(Val) + 13 Ile-tRNA(Ile) + 28 Leu-tRNA(Leu) + 2 Trp-tRNA(Trp) + 4 Met-tRNA(Met) + 3 Cys-tRNA(Cys) + 7 His-tRNA(His) + 12 Tyr-tRNA(Tyr) + 15 Ala-tRNA(Ala) + 12 Asn-tRNA(Asn) + 7 Gln-tRNA(Gln) + 8 Gly-tRNA(Gly) + 20 Lys-tRNA(Lys) + 13 Phe-tRNA(Phe) + 15 Pro-tRNA(Pro) + 15 Ser-tRNA(Ser) + 7 Thr-tRNA(Thr) + 19 Asp-tRNA(Asp) + 11 s_0428 + 16 s_0748 -> 962 H+ + 481 ADP + 962 phosphate + 481 GDP + 13 tRNA(Val), cytoplasmic + 13 tRNA(Ile), cytoplasmic + 28 tRNA(Leu), cytoplasmic + 2 tRNA(Trp), cytoplasmic + 4 tRNA(Met), cytoplasmic + 3 tRNA(Cys), cytoplasmic + 7 tRNA(His), cytoplasmic + 12 tRNA(Tyr), cytoplasmic + 15 tRNA(Ala), cytoplasmic + 12 tRNA(Asn), cytoplasmic + 7 tRNA(Gln), cytoplasmic + 8 tRNA(Gly), cytoplasmic + 20 tRNA(Lys), cytoplasmic + 13 tRNA(Phe), cytoplasmic + 15 tRNA(Pro), cytoplasmic + 15 tRNA(Ser), cytoplasmic + 7 tRNA(Thr), cytoplasmic + 19 tRNA(Asp), cytoplasmic + KLMA 50412 peptide + 11 s_1583 + 16 s_1591  (cytoplasm)

15405. r_KLMA_50419_peptide_translation
   1101 ATP + 2202 H2O + 1101 GTP + 29 Val-tRNA(Val) + 27 Ile-tRNA(Ile) + 34 Leu-tRNA(Leu) + 6 Trp-tRNA(Trp) + 11 Met-tRNA(Met) + 8 Cys-tRNA(Cys) + 21 His-tRNA(His) + 30 Tyr-tRNA(Tyr) + 34 Ala-tRNA(Ala) + 30 Asn-tRNA(Asn) + 25 Gln-tRNA(Gln) + 39 Gly-tRNA(Gly) + 33 Lys-tRNA(Lys) + 31 Phe-tRNA(Phe) + 38 Pro-tRNA(Pro) + 31 Ser-tRNA(Ser) + 33 Thr-tRNA(Thr) + 27 Asp-tRNA(Asp) + 23 s_0428 + 40 s_0748 -> 2202 H+ + 1101 ADP + 2202 phosphate + 1101 GDP + 29 tRNA(Val), cytoplasmic + 27 tRNA(Ile), cytoplasmic + 34 tRNA(Leu), cytoplasmic + 6 tRNA(Trp), cytoplasmic + 11 tRNA(Met), cytoplasmic + 8 tRNA(Cys), cytoplasmic + 21 tRNA(His), cytoplasmic + 30 tRNA(Tyr), cytoplasmic + 34 tRNA(Ala), cytoplasmic + 30 tRNA(Asn), cytoplasmic + 25 tRNA(Gln), cytoplasmic + 39 tRNA(Gly), cytoplasmic + 33 tRNA(Lys), cytoplasmic + 31 tRNA(Phe), cytoplasmic + 38 tRNA(Pro), cytoplasmic + 31 tRNA(Ser), cytoplasmic + 33 tRNA(Thr), cytoplasmic + 27 tRNA(Asp), cytoplasmic + KLMA 50419 peptide + 23 s_1583 + 40 s_1591  (cytoplasm)

15406. r_KLMA_50431_peptide_translation
   2205 ATP + 4410 H2O + 2205 GTP + 74 Val-tRNA(Val) + 65 Ile-tRNA(Ile) + 93 Leu-tRNA(Leu) + 23 Trp-tRNA(Trp) + 16 Met-tRNA(Met) + 13 Cys-tRNA(Cys) + 22 His-tRNA(His) + 34 Tyr-tRNA(Tyr) + 87 Ala-tRNA(Ala) + 48 Asn-tRNA(Asn) + 41 Gln-tRNA(Gln) + 60 Gly-tRNA(Gly) + 110 Lys-tRNA(Lys) + 46 Phe-tRNA(Phe) + 48 Pro-tRNA(Pro) + 66 Ser-tRNA(Ser) + 56 Thr-tRNA(Thr) + 63 Asp-tRNA(Asp) + 38 s_0428 + 99 s_0748 -> 4410 H+ + 2205 ADP + 4410 phosphate + 2205 GDP + 74 tRNA(Val), cytoplasmic + 65 tRNA(Ile), cytoplasmic + 93 tRNA(Leu), cytoplasmic + 23 tRNA(Trp), cytoplasmic + 16 tRNA(Met), cytoplasmic + 13 tRNA(Cys), cytoplasmic + 22 tRNA(His), cytoplasmic + 34 tRNA(Tyr), cytoplasmic + 87 tRNA(Ala), cytoplasmic + 48 tRNA(Asn), cytoplasmic + 41 tRNA(Gln), cytoplasmic + 60 tRNA(Gly), cytoplasmic + 110 tRNA(Lys), cytoplasmic + 46 tRNA(Phe), cytoplasmic + 48 tRNA(Pro), cytoplasmic + 66 tRNA(Ser), cytoplasmic + 56 tRNA(Thr), cytoplasmic + 63 tRNA(Asp), cytoplasmic + KLMA 50431 peptide + 38 s_1583 + 99 s_1591  (cytoplasm)

15407. r_KLMA_50433_peptide_translation
   633 ATP + 1266 H2O + 633 GTP + 31 Val-tRNA(Val) + 18 Ile-tRNA(Ile) + 30 Leu-tRNA(Leu) + 4 Trp-tRNA(Trp) + 12 Met-tRNA(Met) + 3 Cys-tRNA(Cys) + 4 His-tRNA(His) + 13 Tyr-tRNA(Tyr) + 20 Ala-tRNA(Ala) + 10 Asn-tRNA(Asn) + 12 Gln-tRNA(Gln) + 22 Gly-tRNA(Gly) + 16 Lys-tRNA(Lys) + 8 Phe-tRNA(Phe) + 11 Pro-tRNA(Pro) + 30 Ser-tRNA(Ser) + 30 Thr-tRNA(Thr) + 8 Asp-tRNA(Asp) + 19 s_0428 + 15 s_0748 -> 1266 H+ + 633 ADP + 1266 phosphate + 633 GDP + 31 tRNA(Val), cytoplasmic + 18 tRNA(Ile), cytoplasmic + 30 tRNA(Leu), cytoplasmic + 4 tRNA(Trp), cytoplasmic + 12 tRNA(Met), cytoplasmic + 3 tRNA(Cys), cytoplasmic + 4 tRNA(His), cytoplasmic + 13 tRNA(Tyr), cytoplasmic + 20 tRNA(Ala), cytoplasmic + 10 tRNA(Asn), cytoplasmic + 12 tRNA(Gln), cytoplasmic + 22 tRNA(Gly), cytoplasmic + 16 tRNA(Lys), cytoplasmic + 8 tRNA(Phe), cytoplasmic + 11 tRNA(Pro), cytoplasmic + 30 tRNA(Ser), cytoplasmic + 30 tRNA(Thr), cytoplasmic + 8 tRNA(Asp), cytoplasmic + KLMA 50433 peptide + 19 s_1583 + 15 s_1591  (cytoplasm)

15408. r_KLMA_50434_peptide_translation
   473 ATP + 946 H2O + 473 GTP + 18 Val-tRNA(Val) + 14 Ile-tRNA(Ile) + 29 Leu-tRNA(Leu) + 5 Trp-tRNA(Trp) + 12 Met-tRNA(Met) + 5 Cys-tRNA(Cys) + 6 His-tRNA(His) + 13 Tyr-tRNA(Tyr) + 24 Ala-tRNA(Ala) + 8 Asn-tRNA(Asn) + 10 Gln-tRNA(Gln) + 12 Gly-tRNA(Gly) + 14 Lys-tRNA(Lys) + 9 Phe-tRNA(Phe) + 7 Pro-tRNA(Pro) + 16 Ser-tRNA(Ser) + 12 Thr-tRNA(Thr) + 7 Asp-tRNA(Asp) + 8 s_0428 + 7 s_0748 -> 946 H+ + 473 ADP + 946 phosphate + 473 GDP + 18 tRNA(Val), cytoplasmic + 14 tRNA(Ile), cytoplasmic + 29 tRNA(Leu), cytoplasmic + 5 tRNA(Trp), cytoplasmic + 12 tRNA(Met), cytoplasmic + 5 tRNA(Cys), cytoplasmic + 6 tRNA(His), cytoplasmic + 13 tRNA(Tyr), cytoplasmic + 24 tRNA(Ala), cytoplasmic + 8 tRNA(Asn), cytoplasmic + 10 tRNA(Gln), cytoplasmic + 12 tRNA(Gly), cytoplasmic + 14 tRNA(Lys), cytoplasmic + 9 tRNA(Phe), cytoplasmic + 7 tRNA(Pro), cytoplasmic + 16 tRNA(Ser), cytoplasmic + 12 tRNA(Thr), cytoplasmic + 7 tRNA(Asp), cytoplasmic + KLMA 50434 peptide + 8 s_1583 + 7 s_1591  (cytoplasm)

15409. r_KLMA_50447_peptide_translation
   167 ATP + 334 H2O + 167 GTP + 11 Val-tRNA(Val) + 3 Ile-tRNA(Ile) + 6 Leu-tRNA(Leu) + 6 Met-tRNA(Met) + 2 Tyr-tRNA(Tyr) + 10 Ala-tRNA(Ala) + 2 Asn-tRNA(Asn) + 2 Gln-tRNA(Gln) + 4 Gly-tRNA(Gly) + 5 Lys-tRNA(Lys) + 5 Phe-tRNA(Phe) + 3 Pro-tRNA(Pro) + 7 Ser-tRNA(Ser) + 7 Thr-tRNA(Thr) + 4 Asp-tRNA(Asp) + s_0428 + 5 s_0748 -> 334 H+ + 167 ADP + 334 phosphate + 167 GDP + 11 tRNA(Val), cytoplasmic + 3 tRNA(Ile), cytoplasmic + 6 tRNA(Leu), cytoplasmic + 6 tRNA(Met), cytoplasmic + 2 tRNA(Tyr), cytoplasmic + 10 tRNA(Ala), cytoplasmic + 2 tRNA(Asn), cytoplasmic + 2 tRNA(Gln), cytoplasmic + 4 tRNA(Gly), cytoplasmic + 5 tRNA(Lys), cytoplasmic + 5 tRNA(Phe), cytoplasmic + 3 tRNA(Pro), cytoplasmic + 7 tRNA(Ser), cytoplasmic + 7 tRNA(Thr), cytoplasmic + 4 tRNA(Asp), cytoplasmic + KLMA 50447 peptide + s_1583 + 5 s_1591  (cytoplasm)

15410. r_KLMA_50452_peptide_translation
   827 ATP + 1654 H2O + 827 GTP + 28 Val-tRNA(Val) + 33 Ile-tRNA(Ile) + 43 Leu-tRNA(Leu) + Trp-tRNA(Trp) + 6 Met-tRNA(Met) + 5 Cys-tRNA(Cys) + 7 His-tRNA(His) + 13 Tyr-tRNA(Tyr) + 27 Ala-tRNA(Ala) + 17 Asn-tRNA(Asn) + 15 Gln-tRNA(Gln) + 24 Gly-tRNA(Gly) + 27 Lys-tRNA(Lys) + 18 Phe-tRNA(Phe) + 19 Pro-tRNA(Pro) + 37 Ser-tRNA(Ser) + 27 Thr-tRNA(Thr) + 31 Asp-tRNA(Asp) + 17 s_0428 + 18 s_0748 -> 1654 H+ + 827 ADP + 1654 phosphate + 827 GDP + 28 tRNA(Val), cytoplasmic + 33 tRNA(Ile), cytoplasmic + 43 tRNA(Leu), cytoplasmic + tRNA(Trp), cytoplasmic + 6 tRNA(Met), cytoplasmic + 5 tRNA(Cys), cytoplasmic + 7 tRNA(His), cytoplasmic + 13 tRNA(Tyr), cytoplasmic + 27 tRNA(Ala), cytoplasmic + 17 tRNA(Asn), cytoplasmic + 15 tRNA(Gln), cytoplasmic + 24 tRNA(Gly), cytoplasmic + 27 tRNA(Lys), cytoplasmic + 18 tRNA(Phe), cytoplasmic + 19 tRNA(Pro), cytoplasmic + 37 tRNA(Ser), cytoplasmic + 27 tRNA(Thr), cytoplasmic + 31 tRNA(Asp), cytoplasmic + KLMA 50452 peptide + 17 s_1583 + 18 s_1591  (cytoplasm)

15411. r_KLMA_50459_peptide_translation
   299 ATP + 598 H2O + 299 GTP + 14 Val-tRNA(Val) + 11 Ile-tRNA(Ile) + 8 Leu-tRNA(Leu) + 2 Met-tRNA(Met) + Cys-tRNA(Cys) + 2 His-tRNA(His) + 4 Tyr-tRNA(Tyr) + 14 Ala-tRNA(Ala) + 4 Asn-tRNA(Asn) + 8 Gln-tRNA(Gln) + 18 Gly-tRNA(Gly) + 7 Lys-tRNA(Lys) + 4 Phe-tRNA(Phe) + 5 Pro-tRNA(Pro) + 10 Ser-tRNA(Ser) + 11 Thr-tRNA(Thr) + 10 Asp-tRNA(Asp) + 9 s_0428 + 7 s_0748 -> 598 H+ + 299 ADP + 598 phosphate + 299 GDP + 14 tRNA(Val), cytoplasmic + 11 tRNA(Ile), cytoplasmic + 8 tRNA(Leu), cytoplasmic + 2 tRNA(Met), cytoplasmic + tRNA(Cys), cytoplasmic + 2 tRNA(His), cytoplasmic + 4 tRNA(Tyr), cytoplasmic + 14 tRNA(Ala), cytoplasmic + 4 tRNA(Asn), cytoplasmic + 8 tRNA(Gln), cytoplasmic + 18 tRNA(Gly), cytoplasmic + 7 tRNA(Lys), cytoplasmic + 4 tRNA(Phe), cytoplasmic + 5 tRNA(Pro), cytoplasmic + 10 tRNA(Ser), cytoplasmic + 11 tRNA(Thr), cytoplasmic + 10 tRNA(Asp), cytoplasmic + KLMA 50459 peptide + 9 s_1583 + 7 s_1591  (cytoplasm)

15412. r_KLMA_50467_peptide_translation
   477 ATP + 954 H2O + 477 GTP + 27 Val-tRNA(Val) + 23 Ile-tRNA(Ile) + 13 Leu-tRNA(Leu) + Trp-tRNA(Trp) + 4 Met-tRNA(Met) + 3 Cys-tRNA(Cys) + 7 His-tRNA(His) + 5 Tyr-tRNA(Tyr) + 12 Ala-tRNA(Ala) + 8 Asn-tRNA(Asn) + 8 Gln-tRNA(Gln) + 21 Gly-tRNA(Gly) + 17 Lys-tRNA(Lys) + 9 Phe-tRNA(Phe) + 5 Pro-tRNA(Pro) + 19 Ser-tRNA(Ser) + 17 Thr-tRNA(Thr) + 16 Asp-tRNA(Asp) + 6 s_0428 + 17 s_0748 -> 954 H+ + 477 ADP + 954 phosphate + 477 GDP + 27 tRNA(Val), cytoplasmic + 23 tRNA(Ile), cytoplasmic + 13 tRNA(Leu), cytoplasmic + tRNA(Trp), cytoplasmic + 4 tRNA(Met), cytoplasmic + 3 tRNA(Cys), cytoplasmic + 7 tRNA(His), cytoplasmic + 5 tRNA(Tyr), cytoplasmic + 12 tRNA(Ala), cytoplasmic + 8 tRNA(Asn), cytoplasmic + 8 tRNA(Gln), cytoplasmic + 21 tRNA(Gly), cytoplasmic + 17 tRNA(Lys), cytoplasmic + 9 tRNA(Phe), cytoplasmic + 5 tRNA(Pro), cytoplasmic + 19 tRNA(Ser), cytoplasmic + 17 tRNA(Thr), cytoplasmic + 16 tRNA(Asp), cytoplasmic + KLMA 50467 peptide + 6 s_1583 + 17 s_1591  (cytoplasm)

15413. r_KLMA_50469_peptide_translation
   347 ATP + 694 H2O + 347 GTP + 13 Val-tRNA(Val) + 6 Ile-tRNA(Ile) + 22 Leu-tRNA(Leu) + Trp-tRNA(Trp) + 6 Met-tRNA(Met) + 3 His-tRNA(His) + 5 Tyr-tRNA(Tyr) + 7 Ala-tRNA(Ala) + 5 Asn-tRNA(Asn) + 6 Gln-tRNA(Gln) + 10 Gly-tRNA(Gly) + 27 Lys-tRNA(Lys) + 3 Phe-tRNA(Phe) + Pro-tRNA(Pro) + 13 Ser-tRNA(Ser) + 11 Thr-tRNA(Thr) + 9 Asp-tRNA(Asp) + 7 s_0428 + 18 s_0748 -> 694 H+ + 347 ADP + 694 phosphate + 347 GDP + 13 tRNA(Val), cytoplasmic + 6 tRNA(Ile), cytoplasmic + 22 tRNA(Leu), cytoplasmic + tRNA(Trp), cytoplasmic + 6 tRNA(Met), cytoplasmic + 3 tRNA(His), cytoplasmic + 5 tRNA(Tyr), cytoplasmic + 7 tRNA(Ala), cytoplasmic + 5 tRNA(Asn), cytoplasmic + 6 tRNA(Gln), cytoplasmic + 10 tRNA(Gly), cytoplasmic + 27 tRNA(Lys), cytoplasmic + 3 tRNA(Phe), cytoplasmic + tRNA(Pro), cytoplasmic + 13 tRNA(Ser), cytoplasmic + 11 tRNA(Thr), cytoplasmic + 9 tRNA(Asp), cytoplasmic + KLMA 50469 peptide + 7 s_1583 + 18 s_1591  (cytoplasm)

15414. r_KLMA_50471_peptide_translation
   2067 ATP + 4134 H2O + 2067 GTP + 80 Val-tRNA(Val) + 66 Ile-tRNA(Ile) + 103 Leu-tRNA(Leu) + 9 Trp-tRNA(Trp) + 7 Met-tRNA(Met) + 3 Cys-tRNA(Cys) + 9 His-tRNA(His) + 42 Tyr-tRNA(Tyr) + 73 Ala-tRNA(Ala) + 60 Asn-tRNA(Asn) + 36 Gln-tRNA(Gln) + 54 Gly-tRNA(Gly) + 69 Lys-tRNA(Lys) + 54 Phe-tRNA(Phe) + 46 Pro-tRNA(Pro) + 86 Ser-tRNA(Ser) + 55 Thr-tRNA(Thr) + 60 Asp-tRNA(Asp) + 39 s_0428 + 82 s_0748 -> 4134 H+ + 2067 ADP + 4134 phosphate + 2067 GDP + 80 tRNA(Val), cytoplasmic + 66 tRNA(Ile), cytoplasmic + 103 tRNA(Leu), cytoplasmic + 9 tRNA(Trp), cytoplasmic + 7 tRNA(Met), cytoplasmic + 3 tRNA(Cys), cytoplasmic + 9 tRNA(His), cytoplasmic + 42 tRNA(Tyr), cytoplasmic + 73 tRNA(Ala), cytoplasmic + 60 tRNA(Asn), cytoplasmic + 36 tRNA(Gln), cytoplasmic + 54 tRNA(Gly), cytoplasmic + 69 tRNA(Lys), cytoplasmic + 54 tRNA(Phe), cytoplasmic + 46 tRNA(Pro), cytoplasmic + 86 tRNA(Ser), cytoplasmic + 55 tRNA(Thr), cytoplasmic + 60 tRNA(Asp), cytoplasmic + KLMA 50471 peptide + 39 s_1583 + 82 s_1591  (cytoplasm)

15415. r_KLMA_50477_peptide_translation
   521 ATP + 1042 H2O + 521 GTP + 27 Val-tRNA(Val) + 10 Ile-tRNA(Ile) + 29 Leu-tRNA(Leu) + 6 Trp-tRNA(Trp) + 3 Met-tRNA(Met) + 10 Cys-tRNA(Cys) + 6 His-tRNA(His) + 9 Tyr-tRNA(Tyr) + 13 Ala-tRNA(Ala) + 14 Asn-tRNA(Asn) + 12 Gln-tRNA(Gln) + 18 Gly-tRNA(Gly) + 21 Lys-tRNA(Lys) + 9 Phe-tRNA(Phe) + 5 Pro-tRNA(Pro) + 15 Ser-tRNA(Ser) + 14 Thr-tRNA(Thr) + 21 Asp-tRNA(Asp) + 6 s_0428 + 12 s_0748 -> 1042 H+ + 521 ADP + 1042 phosphate + 521 GDP + 27 tRNA(Val), cytoplasmic + 10 tRNA(Ile), cytoplasmic + 29 tRNA(Leu), cytoplasmic + 6 tRNA(Trp), cytoplasmic + 3 tRNA(Met), cytoplasmic + 10 tRNA(Cys), cytoplasmic + 6 tRNA(His), cytoplasmic + 9 tRNA(Tyr), cytoplasmic + 13 tRNA(Ala), cytoplasmic + 14 tRNA(Asn), cytoplasmic + 12 tRNA(Gln), cytoplasmic + 18 tRNA(Gly), cytoplasmic + 21 tRNA(Lys), cytoplasmic + 9 tRNA(Phe), cytoplasmic + 5 tRNA(Pro), cytoplasmic + 15 tRNA(Ser), cytoplasmic + 14 tRNA(Thr), cytoplasmic + 21 tRNA(Asp), cytoplasmic + KLMA 50477 peptide + 6 s_1583 + 12 s_1591  (cytoplasm)

15416. r_KLMA_50482_peptide_translation
   341 ATP + 682 H2O + 341 GTP + 18 Val-tRNA(Val) + 13 Ile-tRNA(Ile) + 17 Leu-tRNA(Leu) + 2 Trp-tRNA(Trp) + 4 Met-tRNA(Met) + 2 Cys-tRNA(Cys) + 2 His-tRNA(His) + 2 Tyr-tRNA(Tyr) + 17 Ala-tRNA(Ala) + 9 Asn-tRNA(Asn) + 2 Gln-tRNA(Gln) + 13 Gly-tRNA(Gly) + 5 Lys-tRNA(Lys) + 19 Phe-tRNA(Phe) + 2 Pro-tRNA(Pro) + 16 Ser-tRNA(Ser) + 11 Thr-tRNA(Thr) + 4 Asp-tRNA(Asp) + 11 s_0428 + s_0748 -> 682 H+ + 341 ADP + 682 phosphate + 341 GDP + 18 tRNA(Val), cytoplasmic + 13 tRNA(Ile), cytoplasmic + 17 tRNA(Leu), cytoplasmic + 2 tRNA(Trp), cytoplasmic + 4 tRNA(Met), cytoplasmic + 2 tRNA(Cys), cytoplasmic + 2 tRNA(His), cytoplasmic + 2 tRNA(Tyr), cytoplasmic + 17 tRNA(Ala), cytoplasmic + 9 tRNA(Asn), cytoplasmic + 2 tRNA(Gln), cytoplasmic + 13 tRNA(Gly), cytoplasmic + 5 tRNA(Lys), cytoplasmic + 19 tRNA(Phe), cytoplasmic + 2 tRNA(Pro), cytoplasmic + 16 tRNA(Ser), cytoplasmic + 11 tRNA(Thr), cytoplasmic + 4 tRNA(Asp), cytoplasmic + KLMA 50482 peptide + 11 s_1583 + s_1591  (cytoplasm)

15417. r_KLMA_50488_peptide_translation
   1063 ATP + 2126 H2O + 1063 GTP + 41 Val-tRNA(Val) + 33 Ile-tRNA(Ile) + 48 Leu-tRNA(Leu) + 4 Trp-tRNA(Trp) + 12 Met-tRNA(Met) + 5 Cys-tRNA(Cys) + 6 His-tRNA(His) + 22 Tyr-tRNA(Tyr) + 43 Ala-tRNA(Ala) + 38 Asn-tRNA(Asn) + 14 Gln-tRNA(Gln) + 32 Gly-tRNA(Gly) + 36 Lys-tRNA(Lys) + 24 Phe-tRNA(Phe) + 22 Pro-tRNA(Pro) + 38 Ser-tRNA(Ser) + 23 Thr-tRNA(Thr) + 37 Asp-tRNA(Asp) + 21 s_0428 + 32 s_0748 -> 2126 H+ + 1063 ADP + 2126 phosphate + 1063 GDP + 41 tRNA(Val), cytoplasmic + 33 tRNA(Ile), cytoplasmic + 48 tRNA(Leu), cytoplasmic + 4 tRNA(Trp), cytoplasmic + 12 tRNA(Met), cytoplasmic + 5 tRNA(Cys), cytoplasmic + 6 tRNA(His), cytoplasmic + 22 tRNA(Tyr), cytoplasmic + 43 tRNA(Ala), cytoplasmic + 38 tRNA(Asn), cytoplasmic + 14 tRNA(Gln), cytoplasmic + 32 tRNA(Gly), cytoplasmic + 36 tRNA(Lys), cytoplasmic + 24 tRNA(Phe), cytoplasmic + 22 tRNA(Pro), cytoplasmic + 38 tRNA(Ser), cytoplasmic + 23 tRNA(Thr), cytoplasmic + 37 tRNA(Asp), cytoplasmic + KLMA 50488 peptide + 21 s_1583 + 32 s_1591  (cytoplasm)

15418. r_KLMA_50492_peptide_translation
   1081 ATP + 2162 H2O + 1081 GTP + 35 Val-tRNA(Val) + 34 Ile-tRNA(Ile) + 56 Leu-tRNA(Leu) + 11 Trp-tRNA(Trp) + 10 Met-tRNA(Met) + 3 Cys-tRNA(Cys) + 14 His-tRNA(His) + 22 Tyr-tRNA(Tyr) + 21 Ala-tRNA(Ala) + 26 Asn-tRNA(Asn) + 23 Gln-tRNA(Gln) + 24 Gly-tRNA(Gly) + 34 Lys-tRNA(Lys) + 18 Phe-tRNA(Phe) + 28 Pro-tRNA(Pro) + 55 Ser-tRNA(Ser) + 22 Thr-tRNA(Thr) + 37 Asp-tRNA(Asp) + 26 s_0428 + 41 s_0748 -> 2162 H+ + 1081 ADP + 2162 phosphate + 1081 GDP + 35 tRNA(Val), cytoplasmic + 34 tRNA(Ile), cytoplasmic + 56 tRNA(Leu), cytoplasmic + 11 tRNA(Trp), cytoplasmic + 10 tRNA(Met), cytoplasmic + 3 tRNA(Cys), cytoplasmic + 14 tRNA(His), cytoplasmic + 22 tRNA(Tyr), cytoplasmic + 21 tRNA(Ala), cytoplasmic + 26 tRNA(Asn), cytoplasmic + 23 tRNA(Gln), cytoplasmic + 24 tRNA(Gly), cytoplasmic + 34 tRNA(Lys), cytoplasmic + 18 tRNA(Phe), cytoplasmic + 28 tRNA(Pro), cytoplasmic + 55 tRNA(Ser), cytoplasmic + 22 tRNA(Thr), cytoplasmic + 37 tRNA(Asp), cytoplasmic + KLMA 50492 peptide + 26 s_1583 + 41 s_1591  (cytoplasm)

15419. r_KLMA_50493_peptide_translation
   913 ATP + 1826 H2O + 913 GTP + 34 Val-tRNA(Val) + 25 Ile-tRNA(Ile) + 38 Leu-tRNA(Leu) + 14 Met-tRNA(Met) + Cys-tRNA(Cys) + 3 His-tRNA(His) + 7 Tyr-tRNA(Tyr) + 65 Ala-tRNA(Ala) + 14 Asn-tRNA(Asn) + 8 Gln-tRNA(Gln) + 34 Gly-tRNA(Gly) + 34 Lys-tRNA(Lys) + 13 Phe-tRNA(Phe) + 31 Pro-tRNA(Pro) + 35 Ser-tRNA(Ser) + 27 Thr-tRNA(Thr) + 18 Asp-tRNA(Asp) + 23 s_0428 + 32 s_0748 -> 1826 H+ + 913 ADP + 1826 phosphate + 913 GDP + 34 tRNA(Val), cytoplasmic + 25 tRNA(Ile), cytoplasmic + 38 tRNA(Leu), cytoplasmic + 14 tRNA(Met), cytoplasmic + tRNA(Cys), cytoplasmic + 3 tRNA(His), cytoplasmic + 7 tRNA(Tyr), cytoplasmic + 65 tRNA(Ala), cytoplasmic + 14 tRNA(Asn), cytoplasmic + 8 tRNA(Gln), cytoplasmic + 34 tRNA(Gly), cytoplasmic + 34 tRNA(Lys), cytoplasmic + 13 tRNA(Phe), cytoplasmic + 31 tRNA(Pro), cytoplasmic + 35 tRNA(Ser), cytoplasmic + 27 tRNA(Thr), cytoplasmic + 18 tRNA(Asp), cytoplasmic + KLMA 50493 peptide + 23 s_1583 + 32 s_1591  (cytoplasm)

15420. r_KLMA_50503_peptide_translation
   731 ATP + 1462 H2O + 731 GTP + 32 Val-tRNA(Val) + 28 Ile-tRNA(Ile) + 33 Leu-tRNA(Leu) + 2 Trp-tRNA(Trp) + 5 Met-tRNA(Met) + 9 Cys-tRNA(Cys) + 6 His-tRNA(His) + 6 Tyr-tRNA(Tyr) + 29 Ala-tRNA(Ala) + 15 Asn-tRNA(Asn) + 9 Gln-tRNA(Gln) + 29 Gly-tRNA(Gly) + 31 Lys-tRNA(Lys) + 11 Phe-tRNA(Phe) + 21 Pro-tRNA(Pro) + 26 Ser-tRNA(Ser) + 14 Thr-tRNA(Thr) + 23 Asp-tRNA(Asp) + 12 s_0428 + 24 s_0748 -> 1462 H+ + 731 ADP + 1462 phosphate + 731 GDP + 32 tRNA(Val), cytoplasmic + 28 tRNA(Ile), cytoplasmic + 33 tRNA(Leu), cytoplasmic + 2 tRNA(Trp), cytoplasmic + 5 tRNA(Met), cytoplasmic + 9 tRNA(Cys), cytoplasmic + 6 tRNA(His), cytoplasmic + 6 tRNA(Tyr), cytoplasmic + 29 tRNA(Ala), cytoplasmic + 15 tRNA(Asn), cytoplasmic + 9 tRNA(Gln), cytoplasmic + 29 tRNA(Gly), cytoplasmic + 31 tRNA(Lys), cytoplasmic + 11 tRNA(Phe), cytoplasmic + 21 tRNA(Pro), cytoplasmic + 26 tRNA(Ser), cytoplasmic + 14 tRNA(Thr), cytoplasmic + 23 tRNA(Asp), cytoplasmic + KLMA 50503 peptide + 12 s_1583 + 24 s_1591  (cytoplasm)

15421. r_KLMA_50506_peptide_translation
   1793 ATP + 3586 H2O + 1793 GTP + 60 Val-tRNA(Val) + 53 Ile-tRNA(Ile) + 85 Leu-tRNA(Leu) + 16 Trp-tRNA(Trp) + 14 Met-tRNA(Met) + 11 Cys-tRNA(Cys) + 25 His-tRNA(His) + 20 Tyr-tRNA(Tyr) + 66 Ala-tRNA(Ala) + 40 Asn-tRNA(Asn) + 22 Gln-tRNA(Gln) + 55 Gly-tRNA(Gly) + 50 Lys-tRNA(Lys) + 39 Phe-tRNA(Phe) + 36 Pro-tRNA(Pro) + 88 Ser-tRNA(Ser) + 56 Thr-tRNA(Thr) + 45 Asp-tRNA(Asp) + 41 s_0428 + 74 s_0748 -> 3586 H+ + 1793 ADP + 3586 phosphate + 1793 GDP + 60 tRNA(Val), cytoplasmic + 53 tRNA(Ile), cytoplasmic + 85 tRNA(Leu), cytoplasmic + 16 tRNA(Trp), cytoplasmic + 14 tRNA(Met), cytoplasmic + 11 tRNA(Cys), cytoplasmic + 25 tRNA(His), cytoplasmic + 20 tRNA(Tyr), cytoplasmic + 66 tRNA(Ala), cytoplasmic + 40 tRNA(Asn), cytoplasmic + 22 tRNA(Gln), cytoplasmic + 55 tRNA(Gly), cytoplasmic + 50 tRNA(Lys), cytoplasmic + 39 tRNA(Phe), cytoplasmic + 36 tRNA(Pro), cytoplasmic + 88 tRNA(Ser), cytoplasmic + 56 tRNA(Thr), cytoplasmic + 45 tRNA(Asp), cytoplasmic + KLMA 50506 peptide + 41 s_1583 + 74 s_1591  (cytoplasm)

15422. r_KLMA_50507_peptide_translation
   1663 ATP + 3326 H2O + 1663 GTP + 43 Val-tRNA(Val) + 63 Ile-tRNA(Ile) + 81 Leu-tRNA(Leu) + 13 Trp-tRNA(Trp) + 20 Met-tRNA(Met) + 11 Cys-tRNA(Cys) + 13 His-tRNA(His) + 38 Tyr-tRNA(Tyr) + 47 Ala-tRNA(Ala) + 48 Asn-tRNA(Asn) + 19 Gln-tRNA(Gln) + 65 Gly-tRNA(Gly) + 44 Lys-tRNA(Lys) + 59 Phe-tRNA(Phe) + 24 Pro-tRNA(Pro) + 91 Ser-tRNA(Ser) + 48 Thr-tRNA(Thr) + 37 Asp-tRNA(Asp) + 35 s_0428 + 32 s_0748 -> 3326 H+ + 1663 ADP + 3326 phosphate + 1663 GDP + 43 tRNA(Val), cytoplasmic + 63 tRNA(Ile), cytoplasmic + 81 tRNA(Leu), cytoplasmic + 13 tRNA(Trp), cytoplasmic + 20 tRNA(Met), cytoplasmic + 11 tRNA(Cys), cytoplasmic + 13 tRNA(His), cytoplasmic + 38 tRNA(Tyr), cytoplasmic + 47 tRNA(Ala), cytoplasmic + 48 tRNA(Asn), cytoplasmic + 19 tRNA(Gln), cytoplasmic + 65 tRNA(Gly), cytoplasmic + 44 tRNA(Lys), cytoplasmic + 59 tRNA(Phe), cytoplasmic + 24 tRNA(Pro), cytoplasmic + 91 tRNA(Ser), cytoplasmic + 48 tRNA(Thr), cytoplasmic + 37 tRNA(Asp), cytoplasmic + KLMA 50507 peptide + 35 s_1583 + 32 s_1591  (cytoplasm)

15423. r_KLMA_50513_peptide_translation
   935 ATP + 1870 H2O + 935 GTP + 35 Val-tRNA(Val) + 32 Ile-tRNA(Ile) + 55 Leu-tRNA(Leu) + 3 Trp-tRNA(Trp) + 11 Met-tRNA(Met) + 4 Cys-tRNA(Cys) + 11 His-tRNA(His) + 19 Tyr-tRNA(Tyr) + 31 Ala-tRNA(Ala) + 30 Asn-tRNA(Asn) + 14 Gln-tRNA(Gln) + 27 Gly-tRNA(Gly) + 37 Lys-tRNA(Lys) + 11 Phe-tRNA(Phe) + 26 Pro-tRNA(Pro) + 30 Ser-tRNA(Ser) + 23 Thr-tRNA(Thr) + 23 Asp-tRNA(Asp) + 19 s_0428 + 26 s_0748 -> 1870 H+ + 935 ADP + 1870 phosphate + 935 GDP + 35 tRNA(Val), cytoplasmic + 32 tRNA(Ile), cytoplasmic + 55 tRNA(Leu), cytoplasmic + 3 tRNA(Trp), cytoplasmic + 11 tRNA(Met), cytoplasmic + 4 tRNA(Cys), cytoplasmic + 11 tRNA(His), cytoplasmic + 19 tRNA(Tyr), cytoplasmic + 31 tRNA(Ala), cytoplasmic + 30 tRNA(Asn), cytoplasmic + 14 tRNA(Gln), cytoplasmic + 27 tRNA(Gly), cytoplasmic + 37 tRNA(Lys), cytoplasmic + 11 tRNA(Phe), cytoplasmic + 26 tRNA(Pro), cytoplasmic + 30 tRNA(Ser), cytoplasmic + 23 tRNA(Thr), cytoplasmic + 23 tRNA(Asp), cytoplasmic + KLMA 50513 peptide + 19 s_1583 + 26 s_1591  (cytoplasm)